Methane metabolism in an organism or community that the file does not name
Subsystem of PS_utrecht_gapfilled_RCH2-TRHL-2 (NJPBioInfoProjects/bf768_final_project_psimiae_database), a genome-scale metabolic model of an organism or community that the file does not name. It holds 3 reactions.
The model file names no subsystems; reactions are grouped by the subsystem or pathway that their identifiers have in BiGG, VMH, KEGG or MetaCyc, so a group may be only a fragment of its pathway.

- ATP + D-fructose-6-phosphate → H+ + D-fructose-1,6-bisphosphate + ADP in the cytosol. ATP:D-fructose-6-phosphate 1-phosphotransferase (EC 2.7.1.11), no gene assigned.
- D-fructose-1,6-bisphosphate → Glycerone-phosphate + Glyceraldehyde3-phosphate in the cytosol. D-fructose-1,6-bisphosphate D-glyceraldehyde-3-phosphate-lyase (glycerone-phosphate-forming) (EC 4.1.2.13), no gene assigned.
- GSH + Formaldehyde ⇌ S-(Hydroxymethyl)glutathione in the cytosol. S-(hydroxymethyl)glutathione synthase (EC 4.4.1.22), no gene assigned.